AGORA2 Mycobacterium abscessus M93: Fatty acid synthesis (part 2 of 2)
Organism: Mycobacterium abscessus M93
149 reactions and 96 genes.
Reactions are grouped by the subsystem they have in other AGORA2 strains.

85. enoyl-[acyl-carrier-protein] reductase (NADH) (n-C16:0) (EAR160x), EC 1.3.1.9
   proton + Nicotinamide adenine dinucleotide - reduced + trans-Hexadec-2-enoyl-[acyl-carrier protein] → Nicotinamide adenine dinucleotide + Palmitoyl-ACP (n-C16:0ACP)  (cytoplasm)
   Genes: OUW_RS13675
   MetaNetX MNXR74372

86. 3-oxoacyl-[acyl-carrier-protein] synthase (n-C18:0) (3OAS180), EC 2.3.1.41
   proton + Malonyl-[acyl-carrier protein] + Palmitoyl-ACP (n-C16:0ACP) → 3-Oxooctadecanoyl-[acyl-carrier protein] + acyl carrier protein + Carbon dioxide  (cytoplasm)
   Genes: (OUW_RS20245 or OUW_RS22280 or OUW_RS20255 or OUW_RS03535) and (OUW_RS07165 or OUW_RS20635 or OUW_RS17685)
   MetaNetX MNXR79893

87. 3-oxoacyl-[acyl-carrier-protein] reductase (n-C18:0) (3OAR180), EC 1.1.1.100
   3-Oxooctadecanoyl-[acyl-carrier protein] + proton + Nicotinamide adenine dinucleotide phosphate - reduced ⇌ (R)-3-Hydroxyoctadecanoyl-[acyl-carrier protein] + Nicotinamide adenine dinucleotide phosphate  (cytoplasm)
   Genes: OUW_RS21540 or OUW_RS08895 or OUW_RS00035 or OUW_RS05810 or OUW_RS20265 or OUW_RS10410 or OUW_RS16890 or OUW_RS07255 or OUW_RS19035 or OUW_RS06695 or OUW_RS06280 or OUW_RS13670 or OUW_RS05050 or OUW_RS22620
   MetaNetX MNXR27735

88. enoyl-[acyl-carrier-protein] reductase (NADPH) (n-C16:0) (EAR160y), EC 1.3.1.10
   proton + Nicotinamide adenine dinucleotide phosphate - reduced + trans-Hexadec-2-enoyl-[acyl-carrier protein] → Nicotinamide adenine dinucleotide phosphate + Palmitoyl-ACP (n-C16:0ACP)  (cytoplasm)
   Genes: OUW_RS09810
   MetaNetX MNXR74373

89. enoyl-[acyl-carrier-protein] reductase (NADH) (n-C18:0) (EAR180x), EC 1.3.1.9
   proton + Nicotinamide adenine dinucleotide - reduced + trans-octadec-2-enoyl-[acyl-carrier protein] → Nicotinamide adenine dinucleotide + Octadecanoyl-ACP (n-C18:0ACP)  (cytoplasm)
   Genes: OUW_RS13675
   MetaNetX MNXR27738

90. enoyl-[acyl-carrier-protein] reductase (NADPH) (n-C18:0) (EAR180y), EC 1.3.1.10
   proton + Nicotinamide adenine dinucleotide phosphate - reduced + trans-octadec-2-enoyl-[acyl-carrier protein] → Nicotinamide adenine dinucleotide phosphate + Octadecanoyl-ACP (n-C18:0ACP)  (cytoplasm)
   Genes: OUW_RS09810
   MetaNetX MNXR27737

91. enoyl-[acyl-carrier-protein] reductase (NADH) (n-C4:0) (EAR40x), EC 1.3.1.9
   But-2-enoyl-[acyl-carrier protein] + proton + Nicotinamide adenine dinucleotide - reduced → Butyryl-ACP (n-C4:0ACP) + Nicotinamide adenine dinucleotide  (cytoplasm)
   Genes: OUW_RS13675

92. 3-oxoacyl-[acyl-carrier-protein] synthase (n-C6:0) (3OAS60), EC 2.3.1.41
   Butyryl-ACP (n-C4:0ACP) + proton + Malonyl-[acyl-carrier protein] → 3-Oxohexanoyl-[acyl-carrier protein] + acyl carrier protein + Carbon dioxide  (cytoplasm)
   Genes: (OUW_RS22280 or OUW_RS20255 or OUW_RS03535 or OUW_RS20245) and (OUW_RS07165 or OUW_RS20635 or OUW_RS17685)
   MetaNetX MNXR81385

93. 3-oxoacyl-[acyl-carrier-protein] reductase (n-C6:0) (3OAR60), EC 1.1.1.100
   3-Oxohexanoyl-[acyl-carrier protein] + proton + Nicotinamide adenine dinucleotide phosphate - reduced ⇌ (R)-3-Hydroxyhexanoyl-[acyl-carrier protein] + Nicotinamide adenine dinucleotide phosphate  (cytoplasm)
   Genes: OUW_RS20265 or OUW_RS05810 or OUW_RS16890 or OUW_RS10410 or OUW_RS08895 or OUW_RS21540 or OUW_RS00035 or OUW_RS05050 or OUW_RS13670 or OUW_RS22620 or OUW_RS06695 or OUW_RS07255 or OUW_RS19035 or OUW_RS06280
   MetaNetX MNXR68190

94. enoyl-[acyl-carrier-protein] reductase (NADPH) (n-C4:0) (EAR40y), EC 1.3.1.10
   But-2-enoyl-[acyl-carrier protein] + proton + Nicotinamide adenine dinucleotide phosphate - reduced → Butyryl-ACP (n-C4:0ACP) + Nicotinamide adenine dinucleotide phosphate  (cytoplasm)
   Genes: OUW_RS09810
   MetaNetX MNXR1844

95. 4mtpent2eACP[c][e]:nad[c]P+ oxidoreductase (A-specific) (EAR4M5), EC 1.3.1.10
   4-methyl-trans-pent-2-enoyl-ACP + proton + Nicotinamide adenine dinucleotide phosphate - reduced → 4-methyl-pentanoyl-ACP + Nicotinamide adenine dinucleotide phosphate  (cytoplasm)
   Genes: OUW_RS09810
   MetaNetX MNXR27686

96. 4-methyl-pentanoyl-ACPmalonyl-[acyl-carrier-protein] C-acyltransferase (decarboxylating) (3OAS4M5), EC 2.3.1.41
   4-methyl-pentanoyl-ACP + proton + Malonyl-[acyl-carrier protein] → 6-methyl-3-oxo-heptanoyl-ACP + acyl carrier protein + Carbon dioxide  (cytoplasm)
   Genes: (OUW_RS20245 or OUW_RS03535 or OUW_RS20255 or OUW_RS22280) and (OUW_RS20635 or OUW_RS07165 or OUW_RS17685)
   MetaNetX MNXR47569

97. 6-methyl-3-oxo-heptanoyl-ACPNADP+ oxidoreductase (3OAR6M7), EC 1.1.1.100
   6-methyl-3-oxo-heptanoyl-ACP + proton + Nicotinamide adenine dinucleotide phosphate - reduced ⇌ 6-methyl-3-hydroxy-heptanoyl-ACP + Nicotinamide adenine dinucleotide phosphate  (cytoplasm)
   Genes: OUW_RS19035 or OUW_RS07255 or OUW_RS06695 or OUW_RS06280 or OUW_RS13670 or OUW_RS05050 or OUW_RS22620 or OUW_RS21540 or OUW_RS08895 or OUW_RS00035 or OUW_RS20265 or OUW_RS05810 or OUW_RS10410 or OUW_RS16890
   MetaNetX MNXR27688

98. 4-methyl-trans-pent-2-enoyl-ACPNAD+ oxidoreductase (A-specific) (EAR4M5x), EC 1.3.1.9
   4-methyl-trans-pent-2-enoyl-ACP + proton + Nicotinamide adenine dinucleotide - reduced → 4-methyl-pentanoyl-ACP + Nicotinamide adenine dinucleotide  (cytoplasm)
   Genes: OUW_RS13675
   MetaNetX MNXR27719

99. enoyl-[acyl-carrier-protein] reductase (NADH) (n-C6:0) (EAR60x), EC 1.3.1.9
   proton + Nicotinamide adenine dinucleotide - reduced + trans-Hex-2-enoyl-[acyl-carrier protein] → Hexanoyl-ACP (n-C6:0ACP) + Nicotinamide adenine dinucleotide  (cytoplasm)
   Genes: OUW_RS13675
   MetaNetX MNXR68780

100. 3-oxoacyl-[acyl-carrier-protein] synthase (n-C8:0) (3OAS80), EC 2.3.1.41
   proton + Hexanoyl-ACP (n-C6:0ACP) + Malonyl-[acyl-carrier protein] → 3-Oxooctanoyl-[acyl-carrier protein] + acyl carrier protein + Carbon dioxide  (cytoplasm)
   Genes: (OUW_RS17685 or OUW_RS07165 or OUW_RS20635) and (OUW_RS20245 or OUW_RS20255 or OUW_RS22280 or OUW_RS03535)
   MetaNetX MNXR81386

101. 3-oxoacyl-[acyl-carrier-protein] reductase (n-C8:0) (3OAR80), EC 1.1.1.100
   3-Oxooctanoyl-[acyl-carrier protein] + proton + Nicotinamide adenine dinucleotide phosphate - reduced ⇌ (R)-3-Hydroxyoctanoyl-[acyl-carrier protein] + Nicotinamide adenine dinucleotide phosphate  (cytoplasm)
   Genes: OUW_RS16890 or OUW_RS10410 or OUW_RS20265 or OUW_RS05810 or OUW_RS00035 or OUW_RS21540 or OUW_RS08895 or OUW_RS22620 or OUW_RS13670 or OUW_RS05050 or OUW_RS06280 or OUW_RS07255 or OUW_RS19035 or OUW_RS06695
   MetaNetX MNXR68191

102. enoyl-[acyl-carrier-protein] reductase (NADPH) (n-C6:0) (EAR60y), EC 1.3.1.10
   proton + Nicotinamide adenine dinucleotide phosphate - reduced + trans-Hex-2-enoyl-[acyl-carrier protein] → Hexanoyl-ACP (n-C6:0ACP) + Nicotinamide adenine dinucleotide phosphate  (cytoplasm)
   Genes: OUW_RS09810
   MetaNetX MNXR68781

103. 6mthept2eACP[c][e]:nad[c]P+ oxidoreductase (A-specific) (EAR6M7), EC 1.3.1.10
   6-methyl-trans-hept-2-enoyl-ACP + proton + Nicotinamide adenine dinucleotide phosphate - reduced → 6-methyl-heptanoyl-ACP + Nicotinamide adenine dinucleotide phosphate  (cytoplasm)
   Genes: OUW_RS09810
   MetaNetX MNXR27690

104. 6-methyl-heptanoyl-ACPmalonyl-[acyl-carrier-protein] C-acyltransferase (decarboxylating) (3OAS6M7), EC 2.3.1.41
   6-methyl-heptanoyl-ACP + proton + Malonyl-[acyl-carrier protein] → 8-methyl-3-oxo-nonanoyl-ACP + acyl carrier protein + Carbon dioxide  (cytoplasm)
   Genes: (OUW_RS17685 or OUW_RS20635 or OUW_RS07165) and (OUW_RS20255 or OUW_RS22280 or OUW_RS03535 or OUW_RS20245)
   MetaNetX MNXR47570

105. 8-methyl-3-oxo-nonanoyl-ACPNADP+ oxidoreductase (3OAR8M9), EC 1.1.1.100
   8-methyl-3-oxo-nonanoyl-ACP + proton + Nicotinamide adenine dinucleotide phosphate - reduced ⇌ 8-methyl-3-hydroxy-nonanoyl-ACP + Nicotinamide adenine dinucleotide phosphate  (cytoplasm)
   Genes: OUW_RS00035 or OUW_RS21540 or OUW_RS08895 or OUW_RS16890 or OUW_RS10410 or OUW_RS20265 or OUW_RS05810 or OUW_RS06280 or OUW_RS06695 or OUW_RS19035 or OUW_RS07255 or OUW_RS22620 or OUW_RS05050 or OUW_RS13670
   MetaNetX MNXR27692

106. 6-methyl-trans-hept-2-enoyl-ACPNAD+ oxidoreductase (A-specific) (EAR6M7x), EC 1.3.1.9
   6-methyl-trans-hept-2-enoyl-ACP + proton + Nicotinamide adenine dinucleotide - reduced → 6-methyl-heptanoyl-ACP + Nicotinamide adenine dinucleotide  (cytoplasm)
   Genes: OUW_RS13675
   MetaNetX MNXR27720

107. enoyl-[acyl-carrier-protein] reductase (NADH) (n-C8:0) (EAR80x), EC 1.3.1.9
   proton + Nicotinamide adenine dinucleotide - reduced + trans-Oct-2-enoyl-[acyl-carrier protein] → Nicotinamide adenine dinucleotide + Octanoyl-ACP (n-C8:0ACP)  (cytoplasm)
   Genes: OUW_RS13675
   MetaNetX MNXR68782

108. 3-oxoacyl-[acyl-carrier-protein] synthase (n-C10:0) (3OAS100), EC 2.3.1.41
   proton + Malonyl-[acyl-carrier protein] + Octanoyl-ACP (n-C8:0ACP) → 3-Oxodecanoyl-[acyl-carrier protein] + acyl carrier protein + Carbon dioxide  (cytoplasm)
   Genes: (OUW_RS20245 or OUW_RS03535 or OUW_RS20255 or OUW_RS22280) and (OUW_RS20635 or OUW_RS07165 or OUW_RS17685)
   MetaNetX MNXR81380

109. 3-oxoacyl-[acyl-carrier-protein] reductase (n-C10:0) (3OAR100), EC 1.1.1.100
   3-Oxodecanoyl-[acyl-carrier protein] + proton + Nicotinamide adenine dinucleotide phosphate - reduced ⇌ (R)-3-Hydroxydecanoyl-[acyl-carrier protein] + Nicotinamide adenine dinucleotide phosphate  (cytoplasm)
   Genes: OUW_RS22620 or OUW_RS05050 or OUW_RS13670 or OUW_RS06280 or OUW_RS06695 or OUW_RS07255 or OUW_RS19035 or OUW_RS16890 or OUW_RS10410 or OUW_RS20265 or OUW_RS05810 or OUW_RS00035 or OUW_RS08895 or OUW_RS21540
   MetaNetX MNXR68183

110. enoyl-[acyl-carrier-protein] reductase (NADPH) (n-C8:0) (EAR80y), EC 1.3.1.10
   proton + Nicotinamide adenine dinucleotide phosphate - reduced + trans-Oct-2-enoyl-[acyl-carrier protein] → Nicotinamide adenine dinucleotide phosphate + Octanoyl-ACP (n-C8:0ACP)  (cytoplasm)
   Genes: OUW_RS09810
   MetaNetX MNXR68783

111. 8mtnon2eACP[c][e]:nad[c]P+ oxidoreductase (A-specific) (EAR8M9), EC 1.3.1.10
   8-methyl-trans-non-2-enoyl-ACP + proton + Nicotinamide adenine dinucleotide phosphate - reduced → 8-methyl-nonanoyl-ACP + Nicotinamide adenine dinucleotide phosphate  (cytoplasm)
   Genes: OUW_RS09810
   MetaNetX MNXR27694

112. 8-methyl-nonanoyl-ACPmalonyl-[acyl-carrier-protein] C-acyltransferase (decarboxylating) (3OAS8M9), EC 2.3.1.41
   8-methyl-nonanoyl-ACP + proton + Malonyl-[acyl-carrier protein] → 10-methyl-3-oxo-undecanoyl-ACP + acyl carrier protein + Carbon dioxide  (cytoplasm)
   Genes: (OUW_RS17685 or OUW_RS20635 or OUW_RS07165) and (OUW_RS20245 or OUW_RS03535 or OUW_RS22280 or OUW_RS20255)
   MetaNetX MNXR47571

113. 10-methyl-3-oxo-undecanoyl-ACPNADP+ oxidoreductase (3OAR10M11), EC 1.1.1.100
   10-methyl-3-oxo-undecanoyl-ACP + proton + Nicotinamide adenine dinucleotide phosphate - reduced ⇌ 10-methyl-3-hydroxy-undecanoyl-ACP + Nicotinamide adenine dinucleotide phosphate  (cytoplasm)
   Genes: OUW_RS20265 or OUW_RS05810 or OUW_RS16890 or OUW_RS10410 or OUW_RS08895 or OUW_RS21540 or OUW_RS00035 or OUW_RS13670 or OUW_RS05050 or OUW_RS22620 or OUW_RS07255 or OUW_RS19035 or OUW_RS06695 or OUW_RS06280
   MetaNetX MNXR27696

114. 8-methyl-trans-non-2-enoyl-ACPNAD+ oxidoreductase (A-specific) (EAR8M9x), EC 1.3.1.9
   8-methyl-trans-non-2-enoyl-ACP + proton + Nicotinamide adenine dinucleotide - reduced → 8-methyl-nonanoyl-ACP + Nicotinamide adenine dinucleotide  (cytoplasm)
   Genes: OUW_RS13675
   MetaNetX MNXR27721

115. 3-hydroxyacyl-CoA dehydratase (3-hydroxyisobutyryl-CoA) (ECOAH12), EC 4.2.1.17
   2-Methylprop-2-enoyl-CoA + Water → (S)-3-Hydroxyisobutyryl-CoA  (cytoplasm)
   Genes: OUW_RS06865 or OUW_RS22090 or OUW_RS16010 or OUW_RS22180 or OUW_RS10555 or OUW_RS19110 or OUW_RS10180 or OUW_RS10445 or OUW_RS10170 or OUW_RS13600 or OUW_RS08635 or OUW_RS19100 or OUW_RS23130 or OUW_RS01365 or OUW_RS15250 or OUW_RS21485 or OUW_RS09830 or OUW_RS16525 or OUW_RS05365 or OUW_RS16365 or OUW_RS09840
   MetaNetX MNXR32870

116. 2-Methylprop-2-enoyl-CoA (2-Methylbut-2-enoyl-CoA) (ECOAH9), EC 4.2.1.17
   2-methylcrotonoyl-CoA(4-) + Water ⇌ (2S,3S)-3-hydroxy-2-methylbutanoyl-CoA(4-)  (cytoplasm)
   Genes: OUW_RS10555 or OUW_RS19110 or OUW_RS10180 or OUW_RS10445 or OUW_RS13600 or OUW_RS10170 or OUW_RS08635 or OUW_RS22090 or OUW_RS22180 or OUW_RS16010 or OUW_RS09830 or OUW_RS16525 or OUW_RS05365 or OUW_RS16365 or OUW_RS09840 or OUW_RS19100 or OUW_RS23130 or OUW_RS01365 or OUW_RS15250 or OUW_RS21485 or OUW_RS09915
   MetaNetX MNXR1873

117. 3-hydroxyacyl-CoA dehydrogenase (2-Methylacetoacetyl-CoA) (HACD9), EC 1.1.1.35
   (2S,3S)-3-hydroxy-2-methylbutanoyl-CoA(4-) + Nicotinamide adenine dinucleotide ⇌ 2-methylacetoacetyl-CoA(4-) + proton + Nicotinamide adenine dinucleotide - reduced  (cytoplasm)
   Genes: (OUW_RS09645 or OUW_RS01020 or OUW_RS09635 or OUW_RS09915) and OUW_RS09915
   MetaNetX MNXR2909

118. Fatty-Acid- Coenzyme A Ligase (Tetradecanoate) (FACOAL140i), EC 6.2.1.3
   ATP + Coenzyme A + tetradecanoate (n-C14:0) → AMP + Diphosphate + Tetradecanoyl-CoA (n-C14:0CoA)  (cytoplasm)
   Genes: OUW_RS14345 or OUW_RS19995 or OUW_RS06100 or OUW_RS17710 or OUW_RS21595 or OUW_RS12365 or OUW_RS12485 or OUW_RS16645 or OUW_RS06155 or OUW_RS16200 or OUW_RS21200 or OUW_RS01345 or OUW_RS03335 or OUW_RS16660 or OUW_RS06985 or OUW_RS17265 or OUW_RS01360 or OUW_RS21220 or OUW_RS16935 or OUW_RS23065 or OUW_RS00660 or OUW_RS14185 or OUW_RS00085 or OUW_RS03585 or OUW_RS06105 or OUW_RS01040 or OUW_RS00665 or OUW_RS00075 or OUW_RS16450 or OUW_RS22365 or OUW_RS04350 or OUW_RS17930 or OUW_RS17770 or OUW_RS22035 or OUW_RS02870 or OUW_RS07190 or OUW_RS23820 or OUW_RS10325 or OUW_RS02425 or OUW_RS22085 or OUW_RS00010 or OUW_RS05385

119. C160 Fatty Acid Activation (FACOAL160i), EC 6.2.1.3
   ATP + Coenzyme A + Hexadecanoate (n-C16:0) → AMP + Palmitoyl-CoA (n-C16:0CoA) + Diphosphate  (cytoplasm)
   Genes: OUW_RS22035 or OUW_RS22085 or OUW_RS02425 or OUW_RS10325 or OUW_RS05385 or OUW_RS00010 or OUW_RS23820 or OUW_RS07190 or OUW_RS02870 or OUW_RS00075 or OUW_RS22365 or OUW_RS16450 or OUW_RS17770 or OUW_RS04350 or OUW_RS17930 or OUW_RS21220 or OUW_RS16935 or OUW_RS14185 or OUW_RS00660 or OUW_RS23065 or OUW_RS06985 or OUW_RS03335 or OUW_RS16660 or OUW_RS01360 or OUW_RS17265 or OUW_RS00665 or OUW_RS01040 or OUW_RS03585 or OUW_RS06105 or OUW_RS00085 or OUW_RS16645 or OUW_RS17710 or OUW_RS06100 or OUW_RS19995 or OUW_RS14345 or OUW_RS12485 or OUW_RS12365 or OUW_RS21595 or OUW_RS01345 or OUW_RS21200 or OUW_RS06155 or OUW_RS16200

120. Fatty-Acid- Coenzyme A Ligase (Hexadecenoate) (FACOAL161)
   ATP + Coenzyme A + Hexadecenoate (n-C16:1) ⇌ AMP + Hexadecenoyl-CoA (n-C16:1CoA) + Diphosphate  (cytoplasm)
   Genes: OUW_RS06100 or OUW_RS17710 or OUW_RS19995 or OUW_RS14345 or OUW_RS12365 or OUW_RS12485 or OUW_RS21595 or OUW_RS16645 or OUW_RS21200 or OUW_RS16200 or OUW_RS06155 or OUW_RS01345 or OUW_RS06985 or OUW_RS16660 or OUW_RS03335 or OUW_RS17265 or OUW_RS01360 or OUW_RS21220 or OUW_RS16935 or OUW_RS14185 or OUW_RS00660 or OUW_RS23065 or OUW_RS00085 or OUW_RS01040 or OUW_RS00665 or OUW_RS03585 or OUW_RS06105 or OUW_RS00075 or OUW_RS22365 or OUW_RS16450 or OUW_RS04350 or OUW_RS17930 or OUW_RS17770 or OUW_RS22035 or OUW_RS07190 or OUW_RS23820 or OUW_RS02870 or OUW_RS22085 or OUW_RS10325 or OUW_RS02425 or OUW_RS05385 or OUW_RS00010
   MetaNetX MNXR99156

121. C180 Fatty Acid Activation (FACOAL180i), EC 6.2.1.3
   ATP + Coenzyme A + octadecanoate (n-C18:0) → AMP + Diphosphate + Stearoyl-CoA (n-C18:0CoA)  (cytoplasm)
   Genes: OUW_RS16645 or OUW_RS21595 or OUW_RS12485 or OUW_RS12365 or OUW_RS14345 or OUW_RS19995 or OUW_RS17710 or OUW_RS06100 or OUW_RS01345 or OUW_RS06155 or OUW_RS16200 or OUW_RS21200 or OUW_RS23065 or OUW_RS14185 or OUW_RS00660 or OUW_RS21220 or OUW_RS16935 or OUW_RS17265 or OUW_RS01360 or OUW_RS16660 or OUW_RS03335 or OUW_RS06985 or OUW_RS03585 or OUW_RS06105 or OUW_RS01040 or OUW_RS00665 or OUW_RS00085 or OUW_RS16450 or OUW_RS22365 or OUW_RS00075 or OUW_RS17770 or OUW_RS17930 or OUW_RS04350 or OUW_RS22035 or OUW_RS00010 or OUW_RS05385 or OUW_RS10325 or OUW_RS02425 or OUW_RS22085 or OUW_RS02870 or OUW_RS07190 or OUW_RS23820

122. C181 Fatty Acid Activation (FACOAL181i), EC 6.2.1.3
   ATP + Coenzyme A + octadecenoate (n-C18:1) → AMP + Octadecenoyl-CoA (n-C18:1CoA) + Diphosphate  (cytoplasm)
   Genes: OUW_RS22365 or OUW_RS16450 or OUW_RS00075 or OUW_RS17770 or OUW_RS17930 or OUW_RS04350 or OUW_RS22035 or OUW_RS05385 or OUW_RS00010 or OUW_RS22085 or OUW_RS02425 or OUW_RS10325 or OUW_RS07190 or OUW_RS23820 or OUW_RS02870 or OUW_RS16645 or OUW_RS12485 or OUW_RS12365 or OUW_RS21595 or OUW_RS17710 or OUW_RS06100 or OUW_RS14345 or OUW_RS19995 or OUW_RS01345 or OUW_RS21200 or OUW_RS16200 or OUW_RS06155 or OUW_RS00660 or OUW_RS14185 or OUW_RS23065 or OUW_RS21220 or OUW_RS16935 or OUW_RS17265 or OUW_RS01360 or OUW_RS06985 or OUW_RS16660 or OUW_RS03335 or OUW_RS00665 or OUW_RS01040 or OUW_RS03585 or OUW_RS06105 or OUW_RS00085

123. fatty-acid--CoA ligase (ANTEISO15) (FACOALAI15), EC 6.2.1.3
   ATP + Coenzyme A + Fatty acid (Anteiso-C15:0) ⇌ fa4coa,Anteiso-C15:0 CoA Anteisopentadecanoyl-CoA + AMP + Diphosphate  (cytoplasm)
   Genes: OUW_RS22035 or OUW_RS07190 or OUW_RS23820 or OUW_RS02870 or OUW_RS22085 or OUW_RS10325 or OUW_RS02425 or OUW_RS05385 or OUW_RS00010 or OUW_RS00075 or OUW_RS22365 or OUW_RS16450 or OUW_RS04350 or OUW_RS17930 or OUW_RS17770 or OUW_RS06985 or OUW_RS03335 or OUW_RS16660 or OUW_RS17265 or OUW_RS01360 or OUW_RS16935 or OUW_RS21220 or OUW_RS00660 or OUW_RS14185 or OUW_RS23065 or OUW_RS00085 or OUW_RS01040 or OUW_RS00665 or OUW_RS03585 or OUW_RS06105 or OUW_RS17710 or OUW_RS06100 or OUW_RS19995 or OUW_RS14345 or OUW_RS12485 or OUW_RS12365 or OUW_RS21595 or OUW_RS16645 or OUW_RS21200 or OUW_RS06155 or OUW_RS16200 or OUW_RS01345
   MetaNetX MNXR27602

124. fatty-acid--CoA ligase (ANTEISO17) (FACOALAI17), EC 6.2.1.3
   ATP + Coenzyme A + Fatty acid (Anteiso-C17:0) ⇌ fa12coa,Anteiso-C17:0 CoA Anteisoheptadecanoyl-CoA + AMP + Diphosphate  (cytoplasm)
   Genes: OUW_RS16645 or OUW_RS21595 or OUW_RS12485 or OUW_RS12365 or OUW_RS14345 or OUW_RS19995 or OUW_RS06100 or OUW_RS17710 or OUW_RS01345 or OUW_RS06155 or OUW_RS16200 or OUW_RS21200 or OUW_RS23065 or OUW_RS14185 or OUW_RS00660 or OUW_RS21220 or OUW_RS16935 or OUW_RS17265 or OUW_RS01360 or OUW_RS16660 or OUW_RS03335 or OUW_RS06985 or OUW_RS03585 or OUW_RS06105 or OUW_RS01040 or OUW_RS00665 or OUW_RS00085 or OUW_RS16450 or OUW_RS22365 or OUW_RS00075 or OUW_RS17770 or OUW_RS17930 or OUW_RS04350 or OUW_RS22035 or OUW_RS00010 or OUW_RS05385 or OUW_RS02425 or OUW_RS10325 or OUW_RS22085 or OUW_RS02870 or OUW_RS23820 or OUW_RS07190
   MetaNetX MNXR27605

125. fatty-acid--CoA ligase (ISO14) (FACOALI14), EC 6.2.1.3
   ATP + Coenzyme A + Fatty acid (Iso-C14:0) ⇌ AMP + fa1coa,Iso-C14:0 CoA Isotetradecanoyl-CoA + Diphosphate  (cytoplasm)
   Genes: OUW_RS10325 or OUW_RS02425 or OUW_RS22085 or OUW_RS00010 or OUW_RS05385 or OUW_RS02870 or OUW_RS23820 or OUW_RS07190 or OUW_RS22035 or OUW_RS17770 or OUW_RS04350 or OUW_RS17930 or OUW_RS00075 or OUW_RS16450 or OUW_RS22365 or OUW_RS03585 or OUW_RS06105 or OUW_RS00665 or OUW_RS01040 or OUW_RS00085 or OUW_RS16935 or OUW_RS21220 or OUW_RS23065 or OUW_RS00660 or OUW_RS14185 or OUW_RS16660 or OUW_RS03335 or OUW_RS06985 or OUW_RS01360 or OUW_RS17265 or OUW_RS01345 or OUW_RS16200 or OUW_RS06155 or OUW_RS21200 or OUW_RS16645 or OUW_RS19995 or OUW_RS14345 or OUW_RS17710 or OUW_RS06100 or OUW_RS21595 or OUW_RS12365 or OUW_RS12485
   MetaNetX MNXR27601

126. fatty-acid--CoA ligase (ISO15) (FACOALI15), EC 6.2.1.3
   ATP + Coenzyme A + Fatty acid (Iso-C15:0) ⇌ AMP + fa3coa,Iso-C15:0 CoA Isopentadecanoyl-CoA + Diphosphate  (cytoplasm)
   Genes: OUW_RS21595 or OUW_RS12365 or OUW_RS12485 or OUW_RS14345 or OUW_RS19995 or OUW_RS17710 or OUW_RS06100 or OUW_RS16645 or OUW_RS16200 or OUW_RS06155 or OUW_RS21200 or OUW_RS01345 or OUW_RS17265 or OUW_RS01360 or OUW_RS16660 or OUW_RS03335 or OUW_RS06985 or OUW_RS23065 or OUW_RS00660 or OUW_RS14185 or OUW_RS21220 or OUW_RS16935 or OUW_RS00085 or OUW_RS06105 or OUW_RS03585 or OUW_RS00665 or OUW_RS01040 or OUW_RS16450 or OUW_RS22365 or OUW_RS00075 or OUW_RS17930 or OUW_RS04350 or OUW_RS17770 or OUW_RS22035 or OUW_RS02870 or OUW_RS23820 or OUW_RS07190 or OUW_RS00010 or OUW_RS05385 or OUW_RS02425 or OUW_RS10325 or OUW_RS22085
   MetaNetX MNXR27603

127. fatty-acid--CoA ligase (ISO16) (FACOALI16), EC 6.2.1.3
   ATP + Coenzyme A + Fatty acid (iso-C16:0) ⇌ AMP + fa6coa,Iso-C16:0 CoA Isohexadecanoyl-CoA + Diphosphate  (cytoplasm)
   Genes: OUW_RS22365 or OUW_RS16450 or OUW_RS00075 or OUW_RS17770 or OUW_RS17930 or OUW_RS04350 or OUW_RS22035 or OUW_RS05385 or OUW_RS00010 or OUW_RS22085 or OUW_RS02425 or OUW_RS10325 or OUW_RS23820 or OUW_RS07190 or OUW_RS02870 or OUW_RS16645 or OUW_RS12365 or OUW_RS12485 or OUW_RS21595 or OUW_RS17710 or OUW_RS06100 or OUW_RS19995 or OUW_RS14345 or OUW_RS01345 or OUW_RS21200 or OUW_RS16200 or OUW_RS06155 or OUW_RS00660 or OUW_RS14185 or OUW_RS23065 or OUW_RS16935 or OUW_RS21220 or OUW_RS17265 or OUW_RS01360 or OUW_RS06985 or OUW_RS16660 or OUW_RS03335 or OUW_RS00665 or OUW_RS01040 or OUW_RS06105 or OUW_RS03585 or OUW_RS00085
   MetaNetX MNXR27604

128. fatty-acid--CoA ligase (ISO17) (FACOALI17), EC 6.2.1.3
   ATP + Coenzyme A + Fatty acid (Iso-C17:0) ⇌ AMP + fa11coa, Iso-C17:0 CoA Isoheptadecanoyl-CoA + Diphosphate  (cytoplasm)
   Genes: OUW_RS22035 or OUW_RS02870 or OUW_RS23820 or OUW_RS07190 or OUW_RS00010 or OUW_RS05385 or OUW_RS02425 or OUW_RS10325 or OUW_RS22085 or OUW_RS16450 or OUW_RS22365 or OUW_RS00075 or OUW_RS17930 or OUW_RS04350 or OUW_RS17770 or OUW_RS17265 or OUW_RS01360 or OUW_RS03335 or OUW_RS16660 or OUW_RS06985 or OUW_RS23065 or OUW_RS00660 or OUW_RS14185 or OUW_RS16935 or OUW_RS21220 or OUW_RS00085 or OUW_RS03585 or OUW_RS06105 or OUW_RS00665 or OUW_RS01040 or OUW_RS21595 or OUW_RS12365 or OUW_RS12485 or OUW_RS19995 or OUW_RS14345 or OUW_RS06100 or OUW_RS17710 or OUW_RS16645 or OUW_RS16200 or OUW_RS06155 or OUW_RS21200 or OUW_RS01345
   MetaNetX MNXR27606

129. 3-hydroxyacyl-CoA dehydrogenase (acetoacetyl-CoA) (HACD1), EC 1.1.1.35
   Acetoacetyl-CoA + proton + Nicotinamide adenine dinucleotide - reduced ⇌ (S)-3-hydroxybutanoyl-CoA(4-) + Nicotinamide adenine dinucleotide  (cytoplasm)
   Genes: (OUW_RS01020 or OUW_RS09635 or OUW_RS09645 or OUW_RS09915) and OUW_RS09915
   MetaNetX MNXR2899

130. 3-hydroxyacyl-CoA dehydratase (3-hydroxybutanoyl-CoA) (ECOAH1), EC 4.2.1.17
   (S)-3-hydroxybutanoyl-CoA(4-) ⇌ crotonoyl-CoA(4-) + Water  (cytoplasm)
   Genes: OUW_RS09840 or OUW_RS16365 or OUW_RS05365 or OUW_RS16525 or OUW_RS09830 or OUW_RS21485 or OUW_RS15250 or OUW_RS01365 or OUW_RS23130 or OUW_RS19100 or OUW_RS08635 or OUW_RS13600 or OUW_RS10170 or OUW_RS10445 or OUW_RS19110 or OUW_RS10180 or OUW_RS10555 or OUW_RS16010 or OUW_RS22180 or OUW_RS22090
   MetaNetX MNXR1863

131. 3-hydroxyacyl-CoA dehydrogenase (3-oxohexanoyl-CoA) (HACD2), EC 1.1.1.35
   3-Oxohexanoyl-CoA + proton + Nicotinamide adenine dinucleotide - reduced ⇌ (S)-3-Hydroxyhexanoyl-CoA + Nicotinamide adenine dinucleotide  (cytoplasm)
   Genes: OUW_RS09915 and (OUW_RS09915 or OUW_RS01020 or OUW_RS09645 or OUW_RS09635)
   MetaNetX MNXR2901

132. 3-hydroxyacyl-CoA dehydrogenase (3-oxooctanoyl-CoA) (HACD3), EC 1.1.1.35
   3-Oxooctanoyl-CoA + proton + Nicotinamide adenine dinucleotide - reduced ⇌ (S)-3-Hydroxyoctanoyl-CoA + Nicotinamide adenine dinucleotide  (cytoplasm)
   Genes: OUW_RS09915 and (OUW_RS09915 or OUW_RS01020 or OUW_RS09645 or OUW_RS09635)
   MetaNetX MNXR2902

133. 3-hydroxyacyl-CoA dehydratase (3-hydroxyoctanoyl-CoA) (ECOAH3), EC 4.2.1.17
   (S)-3-Hydroxyoctanoyl-CoA ⇌ Water + trans-Oct-2-enoyl-CoA  (cytoplasm)
   Genes: OUW_RS16010 or OUW_RS22180 or OUW_RS22090 or OUW_RS10445 or OUW_RS10170 or OUW_RS13600 or OUW_RS08635 or OUW_RS10555 or OUW_RS19110 or OUW_RS10180 or OUW_RS15250 or OUW_RS21485 or OUW_RS19100 or OUW_RS23130 or OUW_RS01365 or OUW_RS05365 or OUW_RS16365 or OUW_RS09840 or OUW_RS09830 or OUW_RS16525
   MetaNetX MNXR1867

134. acyl-CoA dehydrogenase (octanoyl-CoA), reversed (ACOAD3rev), EC 1.3.8.7, 1.3.8.8
   proton + Nicotinamide adenine dinucleotide - reduced + trans-Oct-2-enoyl-CoA → Nicotinamide adenine dinucleotide + Octanoyl-CoA (n-C8:0CoA)  (cytoplasm)
   Genes: OUW_RS17705 or OUW_RS21180 or OUW_RS01340 or OUW_RS23470 or OUW_RS17245 or OUW_RS02880
   MetaNetX MNXR415

135. 3-hydroxyacyl-CoA dehydrogenase (3-oxodecanoyl-CoA) (HACD4), EC 1.1.1.35
   3-Oxodecanoyl-CoA + proton + Nicotinamide adenine dinucleotide - reduced ⇌ (S)-3-Hydroxydecanoyl-CoA + Nicotinamide adenine dinucleotide  (cytoplasm)
   Genes: OUW_RS09915 and (OUW_RS01020 or OUW_RS09645 or OUW_RS09635 or OUW_RS09915)
   MetaNetX MNXR2903

136. 3-hydroxyacyl-CoA dehydratase (3-hydroxydecanoyl-CoA) (ECOAH4), EC 4.2.1.17
   (S)-3-Hydroxydecanoyl-CoA ⇌ trans-Dec-2-enoyl-CoA + Water  (cytoplasm)
   Genes: OUW_RS10445 or OUW_RS10170 or OUW_RS13600 or OUW_RS08635 or OUW_RS10555 or OUW_RS10180 or OUW_RS19110 or OUW_RS16010 or OUW_RS22180 or OUW_RS22090 or OUW_RS05365 or OUW_RS16365 or OUW_RS09840 or OUW_RS09830 or OUW_RS16525 or OUW_RS15250 or OUW_RS21485 or OUW_RS19100 or OUW_RS23130 or OUW_RS01365
   MetaNetX MNXR1868

137. acyl-CoA dehydrogenase (decanoyl-CoA), reversed (ACOAD4rev), EC 1.3.8.7, 1.3.8.8
   trans-Dec-2-enoyl-CoA + proton + Nicotinamide adenine dinucleotide - reduced → Decanoyl-CoA (n-C10:0CoA) + Nicotinamide adenine dinucleotide  (cytoplasm)
   Genes: OUW_RS23470 or OUW_RS17245 or OUW_RS02880 or OUW_RS01340 or OUW_RS17705 or OUW_RS21180
   MetaNetX MNXR417

138. 3-hydroxyacyl-CoA dehydrogenase (3-oxododecanoyl-CoA) (HACD5), EC 1.1.1.35
   3-Oxododecanoyl-CoA + proton + Nicotinamide adenine dinucleotide - reduced ⇌ (S)-3-Hydroxydodecanoyl-CoA + Nicotinamide adenine dinucleotide  (cytoplasm)
   Genes: OUW_RS09915 and (OUW_RS09915 or OUW_RS09645 or OUW_RS01020 or OUW_RS09635)
   MetaNetX MNXR2904

139. 3-hydroxyacyl-CoA dehydratase (3-hydroxydodecanoyl-CoA) (ECOAH5), EC 4.2.1.17
   (S)-3-Hydroxydodecanoyl-CoA ⇌ trans-Dodec-2-enoyl-CoA + Water  (cytoplasm)
   Genes: OUW_RS22180 or OUW_RS16010 or OUW_RS22090 or OUW_RS08635 or OUW_RS10445 or OUW_RS13600 or OUW_RS10170 or OUW_RS10180 or OUW_RS19110 or OUW_RS10555 or OUW_RS15250 or OUW_RS21485 or OUW_RS23130 or OUW_RS01365 or OUW_RS19100 or OUW_RS09840 or OUW_RS05365 or OUW_RS16365 or OUW_RS16525 or OUW_RS09830
   MetaNetX MNXR1869

140. acyl-CoA dehydrogenase (dodecanoyl-CoA), reversed (ACOAD5rev), EC 1.3.8.7, 1.3.8.8
   trans-Dodec-2-enoyl-CoA + proton + Nicotinamide adenine dinucleotide - reduced → Dodecanoyl-CoA (n-C12:0CoA) + Nicotinamide adenine dinucleotide  (cytoplasm)
   Genes: OUW_RS17245 or OUW_RS02880 or OUW_RS23470 or OUW_RS01340 or OUW_RS21180 or OUW_RS17705
   MetaNetX MNXR419

141. 3-hydroxyacyl-CoA dehydrogenase (3-oxotetradecanoyl-CoA) (HACD6), EC 1.1.1.35
   3-Oxotetradecanoyl-CoA + proton + Nicotinamide adenine dinucleotide - reduced ⇌ (S)-3-Hydroxytetradecanoyl-CoA + Nicotinamide adenine dinucleotide  (cytoplasm)
   Genes: OUW_RS09915 and (OUW_RS09915 or OUW_RS09645 or OUW_RS01020 or OUW_RS09635)
   MetaNetX MNXR2905

142. 3-hydroxyacyl-CoA dehydratase (3-hydroxytetradecanoyl-CoA) (ECOAH6), EC 4.2.1.17
   (S)-3-Hydroxytetradecanoyl-CoA ⇌ Water + trans-Tetradec-2-enoyl-CoA  (cytoplasm)
   Genes: OUW_RS16525 or OUW_RS09830 or OUW_RS09840 or OUW_RS16365 or OUW_RS05365 or OUW_RS01365 or OUW_RS23130 or OUW_RS19100 or OUW_RS21485 or OUW_RS15250 or OUW_RS10180 or OUW_RS19110 or OUW_RS10555 or OUW_RS08635 or OUW_RS10170 or OUW_RS13600 or OUW_RS10445 or OUW_RS22090 or OUW_RS16010 or OUW_RS22180
   MetaNetX MNXR1870

143. acyl-CoA dehydrogenase (tetradecanoyl-CoA), reversed (ACOAD6rev), EC 1.3.8.7, 1.3.8.8
   proton + Nicotinamide adenine dinucleotide - reduced + trans-Tetradec-2-enoyl-CoA → Nicotinamide adenine dinucleotide + Tetradecanoyl-CoA (n-C14:0CoA)  (cytoplasm)
   Genes: OUW_RS21180 or OUW_RS17705 or OUW_RS23470 or OUW_RS02880 or OUW_RS17245 or OUW_RS01340
   MetaNetX MNXR421

144. 3-hydroxyacyl-CoA dehydrogenase (3-oxohexadecanoyl-CoA) (HACD7), EC 1.1.1.35
   3-oxopalmitoyl-CoA(4-) + proton + Nicotinamide adenine dinucleotide - reduced ⇌ (S)-3-Hydroxyhexadecanoyl-CoA + Nicotinamide adenine dinucleotide  (cytoplasm)
   Genes: OUW_RS09915 and (OUW_RS09635 or OUW_RS01020 or OUW_RS09645 or OUW_RS09915)
   MetaNetX MNXR2906

145. 3-hydroxyacyl-CoA dehydratase (3-hydroxyhexadecanoyl-CoA) (ECOAH7), EC 4.2.1.17
   (S)-3-Hydroxyhexadecanoyl-CoA ⇌ Water + trans-Hexadec-2-enoyl-CoA  (cytoplasm)
   Genes: OUW_RS15250 or OUW_RS21485 or OUW_RS19100 or OUW_RS23130 or OUW_RS01365 or OUW_RS05365 or OUW_RS16365 or OUW_RS09840 or OUW_RS09830 or OUW_RS16525 or OUW_RS22180 or OUW_RS16010 or OUW_RS22090 or OUW_RS10445 or OUW_RS10170 or OUW_RS13600 or OUW_RS08635 or OUW_RS10555 or OUW_RS19110 or OUW_RS10180
   MetaNetX MNXR1871

146. acyl-CoA dehydrogenase (hexadecanoyl-CoA), irreversible (ACOAD7i), EC 1.3.8.7, 1.3.8.8
   proton + trans-Hexadec-2-enoyl-CoA + Nicotinamide adenine dinucleotide - reduced → Nicotinamide adenine dinucleotide + Palmitoyl-CoA (n-C16:0CoA)  (cytoplasm)
   Genes: OUW_RS21180 or OUW_RS17705 or OUW_RS23470 or OUW_RS17245 or OUW_RS02880 or OUW_RS01340
   MetaNetX MNXR423

147. 3-hydroxyadipyl-CoA dehydrogenase (NADH) (HADPCOADH3), EC 1.1.1.35
   (3S)-3-Hydroxyadipyl-CoA + Nicotinamide adenine dinucleotide → proton + Nicotinamide adenine dinucleotide - reduced + 3-Oxoadipyl-CoA  (cytoplasm)
   Genes: (OUW_RS09635 or OUW_RS01020 or OUW_RS09645 or OUW_RS09915) and OUW_RS09915
   MetaNetX MNXR60328

148. beta-ketoacyl-ACP synthase (KAS14), EC 2.3.1.41
   Acetyl-ACP + proton + Malonyl-[acyl-carrier protein] → acyl carrier protein + Acetoacetyl-ACP + Carbon dioxide  (cytoplasm)
   Genes: (OUW_RS20245 or OUW_RS03535 or OUW_RS20255 or OUW_RS22280) and (OUW_RS17685 or OUW_RS20635 or OUW_RS07165)
   MetaNetX MNXR83172

149. 3-oxoacyl-[acyl-carrier-protein] reductase (n-C4:0) (3OAR40), EC 1.1.1.100
   Acetoacetyl-ACP + proton + Nicotinamide adenine dinucleotide phosphate - reduced ⇌ (3R)-3-Hydroxyacyl-[acyl-carrier protein] + Nicotinamide adenine dinucleotide phosphate  (cytoplasm)
   Genes: OUW_RS22620 or OUW_RS05050 or OUW_RS13670 or OUW_RS06280 or OUW_RS06695 or OUW_RS07255 or OUW_RS19035 or OUW_RS16890 or OUW_RS10410 or OUW_RS20265 or OUW_RS05810 or OUW_RS00035 or OUW_RS08895 or OUW_RS21540
   MetaNetX MNXR74285